A KEGG organism pathway
Organism: Pseudomonas kermanshahensis (Prokaryotes > Bacteria > other Gammaproteobacteria > Pseudomonas)
Derived from the reference map by orthology, which does not show that the pathway is active here.
Only part of this genome's gene assignments is listed here. (part 4 of 10)

Reaction sequence 39:
5) Dephospho-CoA <=> CoA. ATP + Dephospho-CoA <=> ADP + CoA (R00130, EC 2.7.1.24). Catalysed by dephospho-CoA kinase: coaE (PZ739_03285).

Reaction sequence 40:
1) Pimeloyl-[acyl-carrier protein] <=> 8-Amino-7-oxononanoate. Pimeloyl-[acyl-carrier protein] + L-Alanine <=> 8-Amino-7-oxononanoate + Acyl-carrier protein + CO2 (R10124, EC 2.3.1.47). Catalysed by 8-amino-7-oxononanoate synthase: bioF (PZ739_01875).
2) New starting compound: Pimeloyl-CoA <=> 8-Amino-7-oxononanoate. Pimeloyl-CoA + L-Alanine <=> 8-Amino-7-oxononanoate + CoA + CO2 (R03210, EC 2.3.1.47). Catalysed by 8-amino-7-oxononanoate synthase: bioF.
3) 8-Amino-7-oxononanoate <=> 7,8-Diaminononanoate. S-Adenosyl-L-methionine + 8-Amino-7-oxononanoate <=> S-Adenosyl-4-methylthio-2-oxobutanoate + 7,8-Diaminononanoate (R03231, EC 2.6.1.62). Catalysed by adenosylmethionine---8-amino-7-oxononanoate aminotransferase: PZ739_25615.
4) 7,8-Diaminononanoate <=> Dethiobiotin. ATP + 7,8-Diaminononanoate + CO2 <=> ADP + Orthophosphate + Dethiobiotin (R03182, EC 6.3.3.3). Catalysed by dethiobiotin synthetase: bioD (PZ739_01890).
5) Dethiobiotin <=> Biotin. Dethiobiotin + Sulfur donor + 2 S-Adenosyl-L-methionine + 2 e- + 2 H+ <=> Biotin + 2 L-Methionine + 2 5'-Deoxyadenosine (R01078, EC 2.8.1.6). Catalysed by biotin synthase: bioB (PZ739_01870).

Reaction sequence 41:
1) 3,4-Dihydroxyphenylacetate <=> 2-Hydroxy-5-carboxymethylmuconate semialdehyde. 3,4-Dihydroxyphenylacetate + Oxygen <=> 2-Hydroxy-5-carboxymethylmuconate semialdehyde (R03303, EC 1.13.11.15). Catalysed by 3,4-dihydroxyphenylacetate 2,3-dioxygenase: hpaD (PZ739_17745).
2) 2-Hydroxy-5-carboxymethylmuconate semialdehyde <=> 5-Carboxymethyl-2-hydroxymuconate. 2-Hydroxy-5-carboxymethylmuconate semialdehyde + NAD+ + H2O <=> 5-Carboxymethyl-2-hydroxymuconate + NADH + H+ (R04418, EC 1.2.1.60). Catalysed by 5-carboxymethyl-2-hydroxymuconic-semialdehyde dehydrogenase: hpaE (PZ739_17740).
3) 5-Carboxymethyl-2-hydroxymuconate <=> 5-Carboxy-2-oxohept-3-enedioate (R04379, EC 5.3.3.10). Catalysed by 5-carboxymethyl-2-hydroxymuconate isomerase: PZ739_17750.
4) 5-Carboxy-2-oxohept-3-enedioate <=> 2-Hydroxyhepta-2,4-dienedioate. 5-Carboxy-2-oxohept-3-enedioate <=> 2-Hydroxyhepta-2,4-dienedioate + CO2 (R04380, EC 4.1.1.68). Catalysed by 5-oxopent-3-ene-1,2,5-tricarboxylate decarboxylase / 2-hydroxyhepta-2,4-diene-1,7-dioate isomerase: PZ739_17730, PZ739_17735.
5) 2-Hydroxyhepta-2,4-dienedioate <=> 2-Oxohept-3-enedioate. 2-Oxohept-3-enedioate <=> 2-Hydroxyhepta-2,4-dienedioate (R04134, EC 5.3.3.-). Catalysed by 5-oxopent-3-ene-1,2,5-tricarboxylate decarboxylase / 2-hydroxyhepta-2,4-diene-1,7-dioate isomerase: PZ739_17730, PZ739_17735.

Reaction sequence 42:
1) L-Arginine <=> N2-Succinyl-L-arginine. Succinyl-CoA + L-Arginine <=> CoA + N2-Succinyl-L-arginine (R00832, EC 2.3.1.109). Catalysed by arginine N-succinyltransferase: astA (PZ739_20675), aruF (PZ739_20680).
2) N2-Succinyl-L-arginine <=> N2-Succinyl-L-ornithine. N2-Succinyl-L-arginine + 2 H2O <=> N2-Succinyl-L-ornithine + CO2 + 2 Ammonia (R04189, EC 3.5.3.23). Catalysed by succinylarginine dihydrolase: astB (PZ739_20665).
3) N2-Succinyl-L-ornithine <=> N-Succinyl-L-glutamate 5-semialdehyde. N2-Succinyl-L-ornithine + 2-Oxoglutarate <=> N-Succinyl-L-glutamate 5-semialdehyde + L-Glutamate (R04217, EC 2.6.1.81). Catalysed by succinylornithine aminotransferase: PZ739_20685.
4) N-Succinyl-L-glutamate 5-semialdehyde <=> N-Succinyl-L-glutamate. N-Succinyl-L-glutamate 5-semialdehyde + NAD+ + H2O <=> N-Succinyl-L-glutamate + NADH + H+ (R05049, EC 1.2.1.71). Catalysed by succinylglutamic semialdehyde dehydrogenase: astD (PZ739_20670).
5) N-Succinyl-L-glutamate <=> L-Glutamate. N-Succinyl-L-glutamate + H2O <=> L-Glutamate + Succinate (R00411, EC 3.5.1.96). Catalysed by succinylglutamate desuccinylase: astE (PZ739_20655).

Reaction sequence 43:
1) GTP <=> (8S)-3',8-Cyclo-7,8-dihydroguanosine 5'-triphosphate. GTP + S-Adenosyl-L-methionine + Reduced acceptor <=> (8S)-3',8-Cyclo-7,8-dihydroguanosine 5'-triphosphate + 5'-Deoxyadenosine + L-Methionine + Acceptor (R09394, EC 4.1.99.22). Catalysed by GTP 3',8-cyclase: PZ739_07525, moaA (PZ739_21385).
2) (8S)-3',8-Cyclo-7,8-dihydroguanosine 5'-triphosphate <=> Precursor Z. (8S)-3',8-Cyclo-7,8-dihydroguanosine 5'-triphosphate + H2O <=> Precursor Z + Diphosphate (R11372, EC 4.6.1.17). Catalysed by cyclic pyranopterin monophosphate synthase: moaC (PZ739_23430).
3) Precursor Z <=> Molybdopterin. Precursor Z + 2 Thiocarboxy-[sulfur-carrier protein] <=> Molybdopterin + 2 Sulfur-carrier protein (R09395, EC 2.8.1.12). Catalysed by molybdopterin synthase catalytic subunit: moaE (PZ739_23420).
4) Molybdopterin <=> Adenylated molybdopterin. ATP + Molybdopterin <=> Diphosphate + Adenylated molybdopterin (R09726, EC 2.7.7.75). Catalysed by molybdopterin adenylyltransferase: moaB (PZ739_08160), moaB (PZ739_21395).
5) Adenylated molybdopterin <=> Molybdoenzyme molybdenum cofactor. Adenylated molybdopterin + Molybdate <=> Molybdoenzyme molybdenum cofactor + AMP + H2O (R09735, EC 2.10.1.1). Catalysed by molybdopterin molybdotransferase: PZ739_08165.

Reaction sequence 44:
1) IMP <=> N6-(1,2-Dicarboxyethyl)-AMP. GTP + IMP + L-Aspartate <=> GDP + Orthophosphate + N6-(1,2-Dicarboxyethyl)-AMP (R01135, EC 6.3.4.4). Catalysed by adenylosuccinate synthase: PZ739_25140.
2) N6-(1,2-Dicarboxyethyl)-AMP <=> AMP. N6-(1,2-Dicarboxyethyl)-AMP <=> Fumarate + AMP (R01083, EC 4.3.2.2). Catalysed by adenylosuccinate lyase: purB.
3) AMP <=> ADP. ATP + AMP <=> 2 ADP (R00127, EC 2.7.4.3). Catalysed by adenylate kinase: adk (PZ739_05520).
4) ADP <=> ATP. ATP + NDP <=> ADP + Nucleoside triphosphate (R00331, EC 2.7.4.6). Catalysed by nucleoside-diphosphate kinase: ndk.

Reaction sequence 45:
1) D-Ribulose 5-phosphate <=> D-Arabinose 5-phosphate. D-Arabinose 5-phosphate <=> D-Ribulose 5-phosphate (R01530, EC 5.3.1.13). Catalysed by arabinose-5-phosphate isomerase: PZ739_04735, PZ739_06895.
2) D-Arabinose 5-phosphate <=> 3-Deoxy-D-manno-octulosonate 8-phosphate. 3-Deoxy-D-manno-octulosonate 8-phosphate + Orthophosphate <=> Phosphoenolpyruvate + D-Arabinose 5-phosphate + H2O (R03254, EC 2.5.1.55). Catalysed by 2-dehydro-3-deoxyphosphooctonate aldolase (KDO 8-P synthase): kdsA (PZ739_05755).
3) 3-Deoxy-D-manno-octulosonate 8-phosphate <=> 3-Deoxy-D-manno-octulosonate. 3-Deoxy-D-manno-octulosonate 8-phosphate + H2O <=> 3-Deoxy-D-manno-octulosonate + Orthophosphate (R03350, EC 3.1.3.45). Catalysed by 3-deoxy-D-manno-octulosonate 8-phosphate phosphatase (KDO 8-P phosphatase): PZ739_04730.
4) 3-Deoxy-D-manno-octulosonate <=> CMP-3-deoxy-D-manno-octulosonate. CTP + 3-Deoxy-D-manno-octulosonate <=> Diphosphate + CMP-3-deoxy-D-manno-octulosonate (R03351, EC 2.7.7.38). Catalysed by 3-deoxy-manno-octulosonate cytidylyltransferase (CMP-KDO synthetase): kdsB (PZ739_07415).

Reaction sequence 46:
1) beta-D-Glucose 6-phosphate <=> D-Glucono-1,5-lactone 6-phosphate. Reaction R02736 (zwf), as in step 1 of reaction sequence 5.
2) D-Glucono-1,5-lactone 6-phosphate <=> 6-Phospho-D-gluconate. Reaction R02035 (pgl, PZ739_07820), as in step 2 of reaction sequence 5.
3) 6-Phospho-D-gluconate <=> 2-Dehydro-3-deoxy-6-phospho-D-gluconate. 6-Phospho-D-gluconate <=> 2-Dehydro-3-deoxy-6-phospho-D-gluconate + H2O (R02036, EC 4.2.1.12). Catalysed by phosphogluconate dehydratase: edd (PZ739_04995).
4) 2-Dehydro-3-deoxy-6-phospho-D-gluconate <=> D-Glyceraldehyde 3-phosphate + Pyruvate (R05605, EC 4.1.2.14). Catalysed by 2-dehydro-3-deoxyphosphogluconate aldolase / (4S)-4-hydroxy-2-oxoglutarate aldolase: PZ739_05060.

Reaction sequence 47:
1) Sulfate <=> Adenylyl sulfate. ATP + Sulfate <=> Diphosphate + Adenylyl sulfate (R00529, EC 2.7.7.4). Catalysed by bifunctional enzyme CysN/CysC: cysN (PZ739_23370); sulfate adenylyltransferase subunit 2: cysD (PZ739_23375).
2) Adenylyl sulfate <=> 3'-Phosphoadenylyl sulfate. ATP + Adenylyl sulfate <=> ADP + 3'-Phosphoadenylyl sulfate (R00509, EC 2.7.1.25). Catalysed by bifunctional enzyme CysN/CysC: cysN.
3) 3'-Phosphoadenylyl sulfate <=> Sulfite. Thioredoxin + 3'-Phosphoadenylyl sulfate <=> Thioredoxin disulfide + Sulfite + Adenosine 3',5'-bisphosphate (R02021, EC 1.8.4.8). Catalysed by phosphoadenosine phosphosulfate reductase: PZ739_09135.
4) Sulfite <=> Hydrogen sulfide. Hydrogen sulfide + 3 NADP+ + 3 H2O <=> Sulfite + 3 NADPH + 3 H+ (R00858, EC 1.8.1.2). Catalysed by sulfite reductase (NADPH) flavoprotein alpha-component: PZ739_04425, PZ739_06435; sulfite reductase (NADPH) hemoprotein beta-component: PZ739_09365, PZ739_27730.

Reaction sequence 48:
1) Glycine + Lipoylprotein <=> [Protein]-S8-aminomethyldihydrolipoyllysine + CO2 (R03425, EC 1.4.4.2). Catalysed by glycine cleavage system P protein (glycine dehydrogenase): gcvP (PZ739_04880), gcvP (PZ739_16745), gcvP (PZ739_26740).
2) [Protein]-S8-aminomethyldihydrolipoyllysine + Tetrahydrofolate <=> Dihydrolipoylprotein + 5,10-Methylenetetrahydrofolate + Ammonia (R04125, EC 2.1.2.10). Catalysed by glycine cleavage system T protein (aminomethyltransferase): gcvT (PZ739_04870), gcvT (PZ739_16735), gcvT (PZ739_26750).
3) Dihydrolipoylprotein <=> Lipoylprotein. Dihydrolipoylprotein + NAD+ <=> Lipoylprotein + NADH + H+ (R03815, EC 1.8.1.4). Catalysed by dihydrolipoyl dehydrogenase: lpdA.
4) From the substrate of step 2: Glycine + Tetrahydrofolate <=> Ammonia + 5,10-Methylenetetrahydrofolate. Glycine + Tetrahydrofolate + NAD+ <=> 5,10-Methylenetetrahydrofolate + Ammonia + CO2 + NADH + H+ (R01221, EC 1.4.1.27). Catalysed by glycine cleavage system P protein (glycine dehydrogenase): gcvP; dihydrolipoyl dehydrogenase: lpdA; glycine cleavage system T protein (aminomethyltransferase): gcvT; glycine cleavage system H protein: gcvH (PZ739_04885), gcvH (PZ739_16750), gcvH (PZ739_26745).

Reaction sequence 49:
1) Catechol <=> cis,cis-Muconate. Catechol + Oxygen <=> cis,cis-Muconate (R00817, EC 1.13.11.1). Catalysed by catechol 1,2-dioxygenase: catA (PZ739_16525).
2) cis,cis-Muconate <=> (S)-5-Oxo-2,5-dihydrofuran-2-acetate (R06989, EC 5.5.1.1). Catalysed by muconate cycloisomerase: PZ739_16535.
3) (S)-5-Oxo-2,5-dihydrofuran-2-acetate <=> 2-Oxo-2,3-dihydrofuran-5-acetate (R06990, EC 5.3.3.4). Catalysed by muconolactone D-isomerase: catC (PZ739_16530).
4) 2-Oxo-2,3-dihydrofuran-5-acetate <=> 3-Oxoadipate. 2-Oxo-2,3-dihydrofuran-5-acetate + H2O <=> 3-Oxoadipate (R02991, EC 3.1.1.24). Catalysed by 3-oxoadipate enol-lactonase: PZ739_04920, pcaD (PZ739_22800).

Reaction sequence 50:
1) 3-Methyl-2-oxobutanoic acid + Acetyl-CoA <=> alpha-Isopropylmalate. alpha-Isopropylmalate + CoA <=> Acetyl-CoA + 3-Methyl-2-oxobutanoic acid + H2O (R01213, EC 2.3.3.13). Catalysed by 2-isopropylmalate synthase: leuA (PZ739_05065).
2) alpha-Isopropylmalate => (2R,3S)-3-Isopropylmalate. alpha-Isopropylmalate <=> 2-Isopropylmaleate + H2O (R03968, EC 4.2.1.33). Catalysed by 3-isopropylmalate/(R)-2-methylmalate dehydratase large subunit: leuC (PZ739_07635); 3-isopropylmalate/(R)-2-methylmalate dehydratase small subunit: leuD (PZ739_07640). Then: (2R,3S)-3-Isopropylmalate <=> 2-Isopropylmaleate + H2O (R04001, EC 4.2.1.33). Catalysed by 3-isopropylmalate/(R)-2-methylmalate dehydratase large subunit: leuC; 3-isopropylmalate/(R)-2-methylmalate dehydratase small subunit: leuD.
3) (2R,3S)-3-Isopropylmalate <=> 4-Methyl-2-oxopentanoate. (2R,3S)-3-Isopropylmalate + NAD+ <=> (2S)-2-Isopropyl-3-oxosuccinate + NADH + H+ (R04426, EC 1.1.1.85). Catalysed by 3-isopropylmalate dehydrogenase: leuB (PZ739_07650). Then: 4-Methyl-2-oxopentanoate + CO2 <=> (2S)-2-Isopropyl-3-oxosuccinate (R01652). Non-enzymatic.

Reaction sequence 51 (genes listed for only part of it):
1) Acetyl-CoA <=> Malonyl-CoA. ATP + Acetyl-CoA + HCO3- <=> ADP + Orthophosphate + Malonyl-CoA (R00742, EC 6.4.1.2). Catalysed by acetyl-CoA carboxylase, biotin carboxylase subunit: accC (PZ739_02900); acetyl-CoA carboxylase carboxyl transferase subunit alpha: PZ739_05740; acetyl-CoA carboxylase carboxyl transferase subunit beta: accD (PZ739_07685); acetyl-CoA carboxylase biotin carboxyl carrier protein: accB (PZ739_02905).
2) Malonyl-CoA <=> Malonyl-[acyl-carrier protein]. Malonyl-CoA + Acyl-carrier protein <=> CoA + Malonyl-[acyl-carrier protein] (R01626, EC 2.3.1.39). Catalysed by [acyl-carrier-protein] S-malonyltransferase: fabD (PZ739_07470).
3) From the substrate of step 1: Acetyl-CoA <=> Acetyl-[acyl-carrier protein]. Reaction R01624.
4) Acetyl-[acyl-carrier protein] + Malonyl-[acyl-carrier protein] <=> Acetoacetyl-[acp]. Reaction R04355 (fabB, fabF, PZ739_12305), as in step 1 of reaction sequence 1.
  Alternative to steps 3-4: Acetyl-CoA + Malonyl-[acyl-carrier protein] <=> Acetoacetyl-[acp]. Acetyl-CoA + Malonyl-[acyl-carrier protein] <=> Acetoacetyl-[acp] + CoA + CO2 (R10707, EC 2.3.1.180). Catalysed by 3-oxoacyl-[acyl-carrier-protein] synthase III: PZ739_20430.

Reaction sequence 52:
1) D-Glucose 1-phosphate <=> dTDP-glucose. dTTP + D-Glucose 1-phosphate <=> Diphosphate + dTDP-glucose (R02328, EC 2.7.7.24). Catalysed by glucose-1-phosphate thymidylyltransferase: rfbA (PZ739_01310).
2) dTDP-glucose <=> dTDP-4-oxo-6-deoxy-D-glucose. dTDP-glucose <=> dTDP-4-oxo-6-deoxy-D-glucose + H2O (R06513, EC 4.2.1.46). Catalysed by dTDP-glucose 4,6-dehydratase: rfbB (PZ739_01315).
3) dTDP-4-oxo-6-deoxy-D-glucose <=> dTDP-4-dehydro-beta-L-rhamnose (R06514, EC 5.1.3.13). Catalysed by dTDP-4-dehydrorhamnose 3,5-epimerase: rfbC (PZ739_01305).
4) dTDP-4-dehydro-beta-L-rhamnose <=> dTDP-L-rhamnose. dTDP-L-rhamnose + NADP+ <=> dTDP-4-dehydro-beta-L-rhamnose + NADPH + H+ (R02777, EC 1.1.1.133). Catalysed by dTDP-4-dehydrorhamnose reductase: PZ739_02620, PZ739_06795.

Reaction sequence 53:
1) Octanoyl-[acp] <=> [Lipoyl-carrier protein E2]-N6-octanoyl-L-lysine. Octanoyl-[acp] + Lipoyl-carrier protein E2 <=> [Lipoyl-carrier protein E2]-N6-octanoyl-L-lysine + Acyl-carrier protein (R12427, EC 2.3.1.181). Catalysed by lipoyl(octanoyl) transferase: lipB (PZ739_24710).
2) [Lipoyl-carrier protein E2]-N6-octanoyl-L-lysine <=> Enzyme N6-(dihydrolipoyl)lysine. [Lipoyl-carrier protein E2]-N6-octanoyl-L-lysine + [Fe-S] cluster scaffold protein carrying a [4Fe-4S]2+ cluster + 2 S-Adenosyl-L-methionine + 2 Reduced [2Fe-2S] ferredoxin + 8 H+ <=> Enzyme N6-(dihydrolipoyl)lysine + [Fe-S] cluster scaffold protein + 2 Hydrogen sulfide + 4 Fe2+ + 2 L-Methionine + 2 5'-Deoxyadenosine + 2 Oxidized [2Fe-2S] ferredoxin (R12423, EC 2.8.1.8). Catalysed by lipoyl synthase: lipA (PZ739_16730), lipA (PZ739_24705).
3) From the substrate of step 1: Octanoyl-[acp] <=> [Glycine cleavage system H]-N6-octanoyl-L-lysine. Octanoyl-[acp] + Glycine cleavage system H <=> [Glycine cleavage system H]-N6-octanoyl-L-lysine + Acyl-carrier protein (R12428, EC 2.3.1.181). Catalysed by lipoyl(octanoyl) transferase: lipB.
4) [Glycine cleavage system H]-N6-octanoyl-L-lysine <=> Dihydrolipoylprotein. [Glycine cleavage system H]-N6-octanoyl-L-lysine + [Fe-S] cluster scaffold protein carrying a [4Fe-4S]2+ cluster + 2 S-Adenosyl-L-methionine + 2 Reduced [2Fe-2S] ferredoxin + 8 H+ <=> Dihydrolipoylprotein + [Fe-S] cluster scaffold protein + 2 Hydrogen sulfide + 4 Fe2+ + 2 L-Methionine + 2 5'-Deoxyadenosine + 2 Oxidized [2Fe-2S] ferredoxin (R12424, EC 2.8.1.8). Catalysed by lipoyl synthase: lipA.

Reaction sequence 54:
1) GMP <=> Guanosine. GMP + H2O <=> Guanosine + Orthophosphate (R01227, EC 3.1.3.5, 3.1.3.-). Catalysed by 5'-nucleotidase: PZ739_17500, PZ739_22565; 5'/3'-nucleotidase: surE; GMP/IMP 5'-nucleotidase: yrfG.
2) Guanosine <=> Guanine. Guanosine + Orthophosphate <=> Guanine + alpha-D-Ribose 1-phosphate (R02147, EC 2.4.2.1). Catalysed by purine-nucleoside/S-methyl-5'-thioadenosine phosphorylase / adenosine deaminase: pgeF; purine/pyrimidine-nucleoside phosphorylase: PZ739_19760.
3) Guanine <=> Xanthine. Guanine + H2O <=> Xanthine + Ammonia (R01676, EC 3.5.4.3). Catalysed by guanine deaminase: PZ739_10215, guaD (PZ739_19955).
4) Xanthine <=> Urate. Reaction R02103 (PZ739_12245, PZ739_12250, xdhA, xdhB, PZ739_12255), as in step 7 of reaction sequence 32.

Reaction sequence 55:
1) 1,6-Anhydro-N-acetyl-beta-muramate <=> N-Acetylmuramic acid 6-phosphate. ATP + 1,6-Anhydro-N-acetyl-beta-muramate + H2O <=> ADP + N-Acetylmuramic acid 6-phosphate (R12755, EC 2.7.1.170). Catalysed by anhydro-N-acetylmuramic acid kinase: PZ739_02230.
2) N-Acetylmuramic acid 6-phosphate <=> N-Acetylmuramate. N-Acetylmuramic acid 6-phosphate + H2O <=> N-Acetylmuramate + Orthophosphate (R11785, EC 3.1.3.105). Catalysed by N-acetyl-D-muramate 6-phosphate phosphatase: mupP (PZ739_06720).
3) N-Acetylmuramate <=> N-Acetylmuramic acid alpha-1-phosphate. N-Acetylmuramate + ATP <=> N-Acetylmuramic acid alpha-1-phosphate + ADP (R11024, EC 2.7.1.221). Catalysed by N-acetylmuramate 1-kinase: PZ739_02090.
4) N-Acetylmuramic acid alpha-1-phosphate <=> UDP-N-acetylmuramate. N-Acetylmuramic acid alpha-1-phosphate + UTP <=> UDP-N-acetylmuramate + Diphosphate (R11025, EC 2.7.7.99). Catalysed by N-acetyl-alpha-D-muramate 1-phosphate uridylyltransferase: PZ739_02095.

Reaction sequence 56:
1) 3-Phospho-D-glycerate <=> 3-Phosphonooxypyruvate. 3-Phospho-D-glycerate + NAD+ <=> 3-Phosphonooxypyruvate + NADH + H+ (R01513, EC 1.1.1.95). Catalysed by D-3-phosphoglycerate dehydrogenase / 2-oxoglutarate reductase: serA (PZ739_26535).
2) 3-Phosphonooxypyruvate <=> O-Phospho-L-serine. O-Phospho-L-serine + 2-Oxoglutarate <=> 3-Phosphonooxypyruvate + L-Glutamate (R04173, EC 2.6.1.52). Catalysed by phosphoserine aminotransferase: serC.
3) O-Phospho-L-serine <=> L-Serine. O-Phospho-L-serine + H2O <=> L-Serine + Orthophosphate (R00582, EC 3.1.3.3). Catalysed by phosphoserine phosphatase: serB (PZ739_25245).

Reaction sequence 57:
1) Chorismate <=> Prephenate (R01715, EC 5.4.99.5). Catalysed by chorismate mutase / prephenate dehydratase: pheA (PZ739_06745).
2) Prephenate <=> Phenylpyruvate. Prephenate <=> Phenylpyruvate + H2O + CO2 (R01373, EC 4.2.1.51). Catalysed by chorismate mutase / prephenate dehydratase: pheA.
3) Phenylpyruvate <=> L-Phenylalanine. L-Phenylalanine + 2-Oxoglutarate <=> Phenylpyruvate + L-Glutamate (R00694, EC 2.6.1.1, 2.6.1.57, 2.6.1.9). Catalysed by aspartate aminotransferase: PZ739_10955, PZ739_14595; histidinol-phosphate aminotransferase: hisC; aromatic-amino-acid transaminase: PZ739_07545, PZ739_15880.

Reaction sequence 58:
1) Chorismate <=> Prephenate. Reaction R01715 (pheA), as in step 1 of reaction sequence 57.
2) Prephenate <=> L-Arogenate. Oxaloacetate + L-Arogenate <=> L-Aspartate + Prephenate (R01731, EC 2.6.1.57). Catalysed by aromatic-amino-acid transaminase: PZ739_07545, PZ739_15880.
3) L-Arogenate <=> L-Tyrosine. L-Arogenate + NAD+ <=> L-Tyrosine + CO2 + NADH + H+ (R00732, EC 1.3.1.43). Catalysed by cyclohexadieny/prephenate dehydrogenase / 3-phosphoshikimate 1-carboxyvinyltransferase: PZ739_06750.

Reaction sequence 59:
1) L-Glutamate <=> L-Glutamyl 5-phosphate. ATP + L-Glutamate <=> ADP + L-Glutamyl 5-phosphate (R00239, EC 2.7.2.11). Catalysed by glutamate 5-kinase: proB (PZ739_03485).
2) L-Glutamyl 5-phosphate <=> L-Glutamate 5-semialdehyde. L-Glutamate 5-semialdehyde + Orthophosphate + NADP+ <=> L-Glutamyl 5-phosphate + NADPH + H+ (R03313, EC 1.2.1.41). Catalysed by glutamate-5-semialdehyde dehydrogenase: PZ739_24760.
3) L-Glutamate 5-semialdehyde <=> (S)-1-Pyrroline-5-carboxylate. L-Glutamate 5-semialdehyde <=> (S)-1-Pyrroline-5-carboxylate + H2O (R03314). Non-enzymatic.
4) (S)-1-Pyrroline-5-carboxylate <=> L-Proline. L-Proline + NADP+ <=> (S)-1-Pyrroline-5-carboxylate + NADPH + H+ (R01251, EC 1.5.1.2). Catalysed by pyrroline-5-carboxylate reductase: PZ739_10895, proC (PZ739_26225).

Reaction sequence 60:
1) alpha-D-Glucose <=> alpha-D-Glucose 6-phosphate. ATP + alpha-D-Glucose <=> ADP + alpha-D-Glucose 6-phosphate (R01786, EC 2.7.1.2). Catalysed by glucokinase: PZ739_05000.
2) alpha-D-Glucose 6-phosphate <=> D-Glucose 1-phosphate. D-Glucose 1-phosphate <=> alpha-D-Glucose 6-phosphate (R00959, EC 5.4.2.2). Catalysed by phosphoglucomutase: pgm (PZ739_15830).
3) D-Glucose 1-phosphate <=> UDP-glucose. UTP + D-Glucose 1-phosphate <=> Diphosphate + UDP-glucose (R00289, EC 2.7.7.9). Catalysed by UTP--glucose-1-phosphate uridylyltransferase: galU (PZ739_06905), galU (PZ739_18095).

Reaction sequence 61:
1) Choline <=> Betaine aldehyde. Choline + Acceptor <=> Betaine aldehyde + Reduced acceptor (R01025, EC 1.1.99.1). Catalysed by choline dehydrogenase: betA (PZ739_16765), betA (PZ739_26015).
2) Betaine aldehyde <=> Betaine. Betaine aldehyde + NAD+ + H2O <=> Betaine + NADH + 2 H+ (R02565, EC 1.2.1.8). Catalysed by betaine-aldehyde dehydrogenase: PZ739_03595, PZ739_17870, betB (PZ739_26010). Alternatively: Betaine aldehyde + NADP+ + H2O <=> Betaine + NADPH + 2 H+ (R02566, EC 1.2.1.8). Catalysed by betaine-aldehyde dehydrogenase: PZ739_03595, PZ739_17870, betB.

Reaction sequence 62:
1) Phosphatidate <=> CDP-diacylglycerol. CTP + Phosphatidate <=> Diphosphate + CDP-diacylglycerol (R01799, EC 2.7.7.41). Catalysed by phosphatidate cytidylyltransferase: PZ739_05685, PZ739_23965.
2) CDP-diacylglycerol <=> Phosphatidylserine. CDP-diacylglycerol + L-Serine <=> CMP + Phosphatidylserine (R01800, EC 2.7.8.8). Catalysed by CDP-diacylglycerol---serine O-phosphatidyltransferase: pssA (PZ739_16350); CDP-diacylglycerol---serine O-phosphatidyltransferase: pssA (PZ739_24065).
3) Phosphatidylserine <=> Phosphatidylethanolamine. Phosphatidylserine <=> Phosphatidylethanolamine + CO2 (R02055, EC 4.1.1.65). Catalysed by phosphatidylserine decarboxylase: asd (PZ739_25240).

Reaction sequence 63:
1) Carbamoyl phosphate + L-Ornithine <=> L-Citrulline. Carbamoyl phosphate + L-Ornithine <=> Orthophosphate + L-Citrulline (R01398, EC 2.1.3.3). Catalysed by ornithine carbamoyltransferase: PZ739_04945, argF (PZ739_22265).
2) L-Citrulline + L-Aspartate <=> N-(L-Arginino)succinate. ATP + L-Citrulline + L-Aspartate <=> AMP + Diphosphate + N-(L-Arginino)succinate (R01954, EC 6.3.4.5). Catalysed by argininosuccinate synthase: PZ739_22220.
3) N-(L-Arginino)succinate <=> L-Arginine + Fumarate. N-(L-Arginino)succinate <=> Fumarate + L-Arginine (R01086, EC 4.3.2.1). Catalysed by argininosuccinate lyase: argH (PZ739_00870).

Reaction sequence 64:
1) UDP-N-acetyl-alpha-D-glucosamine <=> UDP-2-acetamido-4-dehydro-2,6-dideoxyglucose. UDP-N-acetyl-alpha-D-glucosamine <=> UDP-2-acetamido-4-dehydro-2,6-dideoxyglucose + H2O (R10266, EC 4.2.1.135). Catalysed by UDP-N-acetylglucosamine 4,6-dehydratase: PZ739_06835.
2) UDP-2-acetamido-4-dehydro-2,6-dideoxyglucose <=> UDP-2-acetamido-2,6-dideoxy-alpha-D-glucose. UDP-2-acetamido-4-dehydro-2,6-dideoxyglucose + NADPH + H+ <=> UDP-2-acetamido-2,6-dideoxy-alpha-D-glucose + NADP+ (R12556, EC 1.1.1.426). Catalysed by UDP-N-acetyl-alpha-D-quinovosamine dehydrogenase: PZ739_06825. Alternatively: UDP-2-acetamido-4-dehydro-2,6-dideoxyglucose + NADH + H+ <=> UDP-2-acetamido-2,6-dideoxy-alpha-D-glucose + NAD+ (R12760, EC 1.1.1.426). Catalysed by UDP-N-acetyl-alpha-D-quinovosamine dehydrogenase: PZ739_06825.

Reaction sequence 65:
1) L-Serine <=> O-Acetyl-L-serine. L-Serine + Acetyl-CoA <=> O-Acetyl-L-serine + CoA (R00586, EC 2.3.1.30). Catalysed by serine O-acetyltransferase: PZ739_01110, cysE (PZ739_04325), PZ739_13545.
2) O-Acetyl-L-serine + Hydrogen sulfide <=> L-Cysteine. O-Acetyl-L-serine + Hydrogen sulfide <=> L-Cysteine + Acetate (R00897, EC 2.5.1.47). Catalysed by cysteine synthase: cysK (PZ739_21215).

Reaction sequence 66:
1) L-Glutamate <=> gamma-L-Glutamyl-L-cysteine. ATP + L-Glutamate + L-Cysteine <=> ADP + Orthophosphate + gamma-L-Glutamyl-L-cysteine (R00894, EC 6.3.2.2). Catalysed by glutamate---cysteine ligase: gshA (PZ739_01185); glutamate---cysteine ligase / carboxylate-amine ligase: PZ739_14065.
2) gamma-L-Glutamyl-L-cysteine <=> Glutathione. ATP + gamma-L-Glutamyl-L-cysteine + Glycine <=> ADP + Orthophosphate + Glutathione (R00497, EC 6.3.2.3). Catalysed by glutathione synthase: gshB (PZ739_25660).

Reaction sequence 67:
1) Benzene <=> Phenol. Benzene + Oxygen + NADH + H+ <=> Phenol + NAD+ + H2O (R10042, EC 1.14.13.244). Catalysed by phenol/toluene 2-monooxygenase (NADH) P3/A3: PZ739_17300; phenol/toluene 2-monooxygenase (NADH) P1/A1: PZ739_17310; phenol/toluene 2-monooxygenase (NADH) P2/A2: PZ739_17305; phenol/toluene 2-monooxygenase (NADH) P4/A4: PZ739_17295; phenol/toluene 2-monooxygenase (NADH) P5/A5: PZ739_17290; phenol/toluene 2-monooxygenase (NADH) P0/A0: PZ739_17315.
2) Phenol <=> Catechol. Phenol + Oxygen + NADH + H+ <=> Catechol + NAD+ + H2O (R10043, EC 1.14.13.244). Catalysed by phenol/toluene 2-monooxygenase (NADH) P3/A3: PZ739_17300; phenol/toluene 2-monooxygenase (NADH) P1/A1: PZ739_17310; phenol/toluene 2-monooxygenase (NADH) P2/A2: PZ739_17305; phenol/toluene 2-monooxygenase (NADH) P4/A4: PZ739_17295; phenol/toluene 2-monooxygenase (NADH) P5/A5: PZ739_17290; phenol/toluene 2-monooxygenase (NADH) P0/A0: PZ739_17315.

Reaction sequence 68:
1) L-Proline <=> (S)-1-Pyrroline-5-carboxylate. L-Proline + Quinone <=> (S)-1-Pyrroline-5-carboxylate + Hydroquinone (R01253, EC 1.5.5.2). Catalysed by RHH-type transcriptional regulator, proline utilization regulon repressor / proline dehydrogenase / delta 1-pyrroline-5-carboxylate dehydrogenase: putA (PZ739_25415).
2) (S)-1-Pyrroline-5-carboxylate <=> L-Glutamate 5-semialdehyde. L-Glutamate 5-semialdehyde <=> (S)-1-Pyrroline-5-carboxylate + H2O (R03314). Non-enzymatic.
3) L-Glutamate 5-semialdehyde <=> L-Glutamate. L-Glutamate 5-semialdehyde + NADP+ + H2O <=> L-Glutamate + NADPH + H+ (R13148, EC 1.2.1.88). Catalysed by RHH-type transcriptional regulator, proline utilization regulon repressor / proline dehydrogenase / delta 1-pyrroline-5-carboxylate dehydrogenase: putA.

Reaction sequence 69 (genes listed for only part of it):
1) Uroporphyrinogen III <=> Precorrin 2. Reaction R03194 (cysG, cobA, PZ739_00890), as in step 6 of reaction sequence 20.
2) Precorrin 2 <=> Sirohydrochlorin. Reaction R03947 (cysG), as in step 7 of reaction sequence 20.
3) Sirohydrochlorin <=> Cobalt-sirohydrochlorin. Reaction R05807.
4) Cobalt-sirohydrochlorin <=> Cobalt-factor III. Cobalt-sirohydrochlorin + S-Adenosyl-L-methionine <=> Cobalt-factor III + S-Adenosyl-L-homocysteine (R05808, EC 2.1.1.151). Catalysed by precorrin-2/cobalt-factor-2 C20-methyltransferase: PZ739_24855.
5) Cobalt-factor III <=> Cobalt-precorrin 4. S-Adenosyl-L-methionine + Cobalt-factor III + Reduced acceptor <=> S-Adenosyl-L-homocysteine + Cobalt-precorrin 4 + Acceptor (R11580, EC 2.1.1.272). Catalysed by cobalt-precorrin 5A hydrolase / cobalt-factor III methyltransferase / precorrin-3B C17-methyltransferase: cobJ (PZ739_24850).
6) Cobalt-precorrin 4 <=> Cobalt-precorrin 5A. Cobalt-precorrin 4 + S-Adenosyl-L-methionine <=> Cobalt-precorrin 5A + S-Adenosyl-L-homocysteine (R05810, EC 2.1.1.271). Catalysed by precorrin-4/cobalt-precorrin-4 C11-methyltransferase: cobM (PZ739_14835).
7) Cobalt-precorrin 5A <=> Cobalt-precorrin 5B. Cobalt-precorrin 5A + H2O <=> Cobalt-precorrin 5B + Acetaldehyde (R07772, EC 3.7.1.12). Catalysed by cobalt-precorrin 5A hydrolase: PZ739_14830; cobalt-precorrin 5A hydrolase / cobalt-factor III methyltransferase / precorrin-3B C17-methyltransferase: cobJ.
8) Cobalt-precorrin 5B <=> Cobalt-precorrin 6. Cobalt-precorrin 5B + S-Adenosyl-L-methionine <=> Cobalt-precorrin 6 + S-Adenosyl-L-homocysteine (R07773, EC 2.1.1.195). Catalysed by cobalt-precorrin-5B (C1)-methyltransferase: PZ739_24875.
9) Cobalt-precorrin 6 <=> Cobalt-dihydro-precorrin 6. Cobalt-precorrin 6 + NADH + H+ <=> Cobalt-dihydro-precorrin 6 + NAD+ (R05812, EC 1.3.1.106). Catalysed by precorrin-6A/cobalt-precorrin-6A reductase: PZ739_24880.
10) Cobalt-dihydro-precorrin 6 <=> Cobalt-precorrin 7. Cobalt-dihydro-precorrin 6 + S-Adenosyl-L-methionine <=> Cobalt-precorrin 7 + S-Adenosyl-L-homocysteine + CO2 (R07774, EC 2.1.1.196). Catalysed by precorrin-6B C5,15-methyltransferase / cobalt-precorrin-6B C5,C15-methyltransferase: cbiE (PZ739_24870).
11) Cobalt-precorrin 7 <=> Cobalt-precorrin 8. Cobalt-precorrin 7 + S-Adenosyl-L-methionine <=> Cobalt-precorrin 8 + S-Adenosyl-L-homocysteine (R07775, EC 2.1.1.289). Catalysed by precorrin-6B C5,15-methyltransferase / cobalt-precorrin-6B C5,C15-methyltransferase: cbiE.
12) Cobalt-precorrin 8 <=> Cobyrinate (R05814, EC 5.4.99.60). Catalysed by precorrin-8X/cobalt-precorrin-8 methylmutase: PZ739_24860.
13) Cobyrinate <=> Cob(II)yrinate a,c diamide. Cobyrinate + 2 L-Glutamine + 2 ATP + 2 H2O <=> Cob(II)yrinate a,c diamide + 2 L-Glutamate + 2 ADP + 2 Orthophosphate (R05815, EC 6.3.5.11). Catalysed by cobyrinic acid a,c-diamide synthase: PZ739_06285.

Reaction sequence 70 (genes listed for only part of it):
1) GTP <=> Formamidopyrimidine nucleoside triphosphate. Reaction R00428 (folE, folE2), as in step 1 of reaction sequence 21.
2) Formamidopyrimidine nucleoside triphosphate <=> 2,5-Diaminopyrimidine nucleoside triphosphate. Reaction R05046 (folE, folE2), as in step 2 of reaction sequence 21.
3) 2,5-Diaminopyrimidine nucleoside triphosphate <=> 2,5-Diamino-6-(5'-triphosphoryl-3',4'-trihydroxy-2'-oxopentyl)-amino-4-oxopyrimidine. Reaction R05048 (folE, folE2), as in step 3 of reaction sequence 21.
4) 2,5-Diamino-6-(5'-triphosphoryl-3',4'-trihydroxy-2'-oxopentyl)-amino-4-oxopyrimidine <=> 7,8-Dihydroneopterin 3'-triphosphate. Reaction R04639 (folE, folE2), as in step 4 of reaction sequence 21.
5) 7,8-Dihydroneopterin 3'-triphosphate <=> Dihydroneopterin phosphate. Reaction R04638.
6) Dihydroneopterin phosphate <=> 7,8-Dihydroneopterin. Reaction R04621.

The pathway described above: Metabolic pathways - Pseudomonas kermanshahensis
KEGG pathway pkm01100
